One subsystem of 34062.31 (emmamglass/PATHGENN), a genome-scale metabolic model of Faucicola osloensis: 5 reactions and 6 genes.
The model file names no subsystems; reactions are grouped by the subsystem or pathway that their identifiers have in BiGG, VMH, KEGG or MetaCyc, so a group may be only a fragment of its pathway.
Identifiers like mos:AXE82_01010 are KEGG genes, often of other species, which seem to stand in for this genome's matching genes.

reaction | equation | compartment | EC | gene rule | PMID
D-Fructose 1-phosphate D-glyceraldehyde-3-phosphate-lyase | D-fructose-1-phosphate <=> D-Glyceraldehyde + Glycerone-phosphate | cytosol | 4.1.2.13 | mos:AXE82_01010 | -
D-Mannose 6-phosphate 1,6-phosphomutase | D-Mannose1-phosphate <=> D-mannose-6-phosphate | cytosol | 5.4.2.8 | mos:AXE82_09875 | -
Protein-N(pai)-phosphohistidine:sugar N(pai)-phosphotransferase | beta-D-Mannose + Protein N-pros-phosphohistidine <=> Protein histidine + D-mannose-6-phosphate | cytosol | 2.7.1.69 | lzh:D1B17_12095 | -
Mannose-1-Phosphate Guanylyltransferase | GTP + D-Mannose1-phosphate => GDP-mannose + PPi | cytosol | 2.7.7.13 | ful:C4N20_04100 or nja:NSJP_0212 | -
D-Allose-6-Phosphate Aldose-Ketose-Isomerase | D-Allose 6-phosphate <=> Allulose 6-phosphate | cytosol | 5.3.1.- | dfg:B0537_15720 | -

Genes: mos:AXE82_01010, mos:AXE82_09875, ful:C4N20_04100, nja:NSJP_0212, lzh:D1B17_12095, dfg:B0537_15720

Subsystem: Fructose and mannose metabolism